Path2Models BMID000000141948: Biosynthesis of vancomycin group antibiotics
Organism: Methylovorus sp. (strain SIP3-4)
1 reaction and 2 genes.
The model assigns no subsystems; reactions are grouped by the KEGG pathway of their KEGG reaction, so a group may be only a fragment of its pathway. Arrows are two-way because the pipeline did not curate directions.

- H2O + dTDP-4-dehydro-6-deoxy-alpha-D-glucose ⇌ dTDP-alpha-D-glucose in the intracellular. dTDPglucose 4,6-hydro-lyase (EC 4.2.1.46), encoded by Msip34_1447 or MetaCyc_GHXQ_1484_MONOMER.

Genes: Msip34_1447, MetaCyc_GHXQ_1484_MONOMER